Cofactor and Prosthetic Group Biosynthesis in an organism or community that the file does not name
Subsystem of Automatically generated model for Zebrafish-Brain-dko - Zebrafish-Brain-dko (SimonLammmm/ad-pd-retinoid), a genome-scale metabolic model of an organism or community that the file does not name. It holds 14 reactions.
The model file names no subsystems; reactions are grouped by the subsystem or pathway that their identifiers have in BiGG, VMH, KEGG or MetaCyc, so a group may be only a fragment of its pathway.

1. L-aspartate 1-carboxy-lyase (beta-alanine-forming) [plasma membrane], EC 4.1.1.15
   L-Aspartate -> CO2 + Beta-Alanine  (cytoplasm)
   KEGG R00489

2. ATP:riboflavin 5'-phosphotransferase [cytosol], EC 2.7.1.26
   ATP + Riboflavin -> ADP + FMN  (cytoplasm)
   KEGG R00549

3. 5,6,7,8-tetrahydrofolate:NADP+ oxidoreductase [cytosol], EC 1.5.1.3
   Nicotinamide adenine dinucleotide phosphate + 5,6,7,8-Tetrahydrofolate <-> Nicotinamide adenine dinucleotide phosphate - reduced + proton + 7,8-Dihydrofolate  (cytoplasm)
   KEGG R00939

4. ATP:N-ribosylnicotinamide 5'-phosphotransferase [cytosol], EC 2.7.1.22
   ATP + N Ribosylnicotinamide C11H15N2O5 -> ADP + NMN  (cytoplasm)
   KEGG R02324

5. isopentenyl-diphosphate D-isomerase [cytosol], EC 5.3.3.2
   Isopentenyl diphosphate <-> Dimethylallyl diphosphate  (cytoplasm)
   KEGG R01123

6. Dimethylallyl-diphosphate:isopentenyl-diphosphate dimethylallyltranstransferase [cytosol], EC 2.5.1.1
   Isopentenyl diphosphate + Dimethylallyl diphosphate -> Diphosphate + Geranyl diphosphate  (cytoplasm)
   KEGG R01658

7. Geranyl-diphosphate:isopentenyl-diphosphate geranyltrans-transferase [cytosol], EC 2.5.1.10
   Isopentenyl diphosphate [cytoplasm] + Geranyl diphosphate [cytoplasm] -> Diphosphate [cytoplasm] + Farnesyl diphosphate [membrane]
   KEGG R02003

8. NAD nucleosidase [cytosol], EC 3.2.2.5, 3.2.2.6, 3.5.1.-
   H2O + Nicotinamide adenine dinucleotide -> proton + Nicotinamide + ADPribose  (cytoplasm)

9. pyridoxal-5'-phosphate phosphohydrolase [plasma membrane], EC 3.1.3.74
   H2O + Pyridoxal 5'-phosphate -> Phosphate + Pyridoxal  (cytoplasm)
   KEGG R00173

10. ATP:pyridoxal 5'-phosphotransferase [cytosol], EC 2.7.1.35
   ATP + Pyridoxal -> ADP + Pyridoxal 5'-phosphate + proton  (cytoplasm)
   KEGG R00174

11. ATP:pyridoxine 5'-phosphotransferase [cytosol], EC 2.7.1.35
   ATP + Pyridoxine -> ADP + Pyridoxine 5'-phosphate  (cytoplasm)
   KEGG R01909

12. pyridoxine-5'-phosphate phosphohydrolase [plasma membrane], EC 3.1.3.74
   H2O + Pyridoxine 5'-phosphate -> Phosphate + Pyridoxine  (cytoplasm)
   KEGG R01911

13. ATP:pyridoxal 5'-phosphotransferase [cytosol], EC 2.7.1.35
   ATP + Pyridoxamine -> ADP + Pyridoxamine 5'-phosphate  (cytoplasm)
   KEGG R02493

14. pyridoxamine-5'-phosphate phosphohydrolase [plasma membrane], EC 3.1.3.74
   H2O + Pyridoxamine 5'-phosphate <-> Phosphate + Pyridoxamine  (cytoplasm)
   KEGG R02494